Glycolysis in an organism or community that the file does not name
Subsystem of SRR9220801.asm1 (Gibbons-Lab/2021_microbiome_course_data), a genome-scale metabolic model of an organism or community that the file does not name. It holds 4 reactions and 3 genes.
The model file names no subsystems; reactions are grouped by the subsystem or pathway that their identifiers have in BiGG, VMH, KEGG or MetaCyc, so a group may be only a fragment of its pathway.

1. Dehydrogluconokinase (2DHGLCK), EC 2.7.1.13
   2-Dehydro-D-gluconate + ATP + 2 H+ → 6-Phospho-2-dehydro-D-gluconate + ADP  (cytosol)
   Genes: k141_73_6

2. Phosphogluconate 2 dehydrogenase (PGLCNDH), EC 1.1.1.43
   6-Phospho-2-dehydro-D-gluconate + NADPH ⇌ 6-Phospho-D-gluconate + 2 H+ + NADP+  (cytosol)
   Genes: k141_240_20

3. Gluconate 2 dehydrogenase  periplasm (GAD2ktpp)
   D-Gluconate [periplasm] + Ubiquinone-8 [cytosol] ⇌ 2-Dehydro-D-gluconate [periplasm] + Ubiquinol-8 [cytosol]

4. PDH2
   CoA + FMN C17H19N4O9P + H+ + Pyruvate → Acetyl-CoA + CO2 + Reduced FMN  (cytosol)
   Genes: k141_238_7